Nucleotide salvage pathway in Erysipelotrichaceae bacterium I46
Subsystem of AGORA2 Erysipelotrichaceae bacterium I46, a genome-scale metabolic model of Erysipelotrichaceae bacterium I46, version 2.01. It holds 4 reactions and 4 genes.

- Adenine + 5-Phospho-alpha-D-ribose 1-diphosphate -> AMP + Diphosphate in the cytosol. Adenine Phosphoribosyltransferase (EC 2.4.2.7, 2.4.2.8), encoded by A4V01_RS14405.
- Guanine + 5-Phospho-alpha-D-ribose 1-diphosphate -> GMP + Diphosphate in the cytosol. Guanine Phosphoribosyltransferase (EC 2.4.2.22, 2.4.2.7, 2.4.2.8), encoded by A4V01_RS00260.
- Hypoxanthine + 5-Phospho-alpha-D-ribose 1-diphosphate -> IMP + Diphosphate in the cytosol. Hypoxanthine Phosphoribosyltransferase (Hypoxanthine) (EC 2.4.2.8), encoded by A4V01_RS00260.
- 5-Phospho-alpha-D-ribose 1-diphosphate + uracil -> Diphosphate + UMP in the cytosol. uracil phosphoribosyltransferase (EC 2.4.2.9), encoded by (A4V01_RS07000 or A4V01_RS03075) and A4V01_RS07000.

Genes: A4V01_RS14405, A4V01_RS00260, A4V01_RS07000, A4V01_RS03075